# Other types of O-glycan biosynthesis - Mycobacterium tuberculosis variant bovis BCG Pasteur 1173P2
KEGG pathway mbb00514
Organism: Mycobacterium tuberculosis variant bovis BCG Pasteur 1173P2 (Prokaryotes > Bacteria > Actinomycetota > Mycobacterium)
Derived from the reference map by orthology, which does not show that the pathway is active here.
Class: Metabolism > Glycan biosynthesis and metabolism

O-linked glycosylation is the attachment of monosaccharides to the hydroxyl groups of amino acids, mostly serine and threonine, and is found in eukaryotes, archaea and bacteria. O-glycans exhibit diverse types of modifications where the innermost monosaccharide is N-acetylgalactosamine (map00512), mannose in mammals (map00515), and others (this map) including N-acetylglucosamine, fucose, glucose, galactose, mannose in yeast and arabinose in plants.

Reactions:
- Dolichyl phosphate D-mannose + [Protein]-L-serine <=> Dolichyl phosphate + G13027 (R07620, EC 2.4.1.109). Catalysed by dolichyl-phosphate-mannose-protein mannosyltransferase: BCG_1059c.
